892 (emmaatlls/git_repository_emma): Purine and Pyrimidine Biosynthesis
Organism: an organism or community that the file does not name
24 reactions and 33 genes.
The model file names no subsystems; reactions are grouped by the subsystem or pathway that their identifiers have in BiGG, VMH, KEGG or MetaCyc, so a group may be only a fragment of its pathway.

reaction | equation | compartment | EC | gene rule | PMID
Phosphoribosylaminoimidazole carboxylase (mutase rxn) | 5-amino-1-(5-phospho-D-ribosyl)imidazole-4-carboxylate <=> 5-phosphoribosyl-5-carboxyaminoimidazole | cytosol | 5.4.99.18 | OIDAAP_04714 | -
Aspartate carbamoyltransferase | L-Aspartate + Carbamoyl phosphate => N-Carbamoyl-L-aspartate + H+ + Phosphate | cytosol | 2.1.3.2 | OIDAAP_00054 or (OIDAAP_00053 and OIDAAP_00054) | -
Dihydroorotase | (S)-Dihydroorotate + H2O <=> N-Carbamoyl-L-aspartate + H+ | cytosol | 3.5.2.3 | OIDAAP_00053 or OIDAAP_02217 or OIDAAP_03735 or OIDAAP_04800 | -
CTP synthase (glutamine) | ATP + L-Glutamine + H2O + UTP => ADP + CTP + L-Glutamate + 2 H+ + Phosphate | cytosol | 6.3.4.2 | OIDAAP_06443 | -
Orotidine-5'-phosphate decarboxylase | H+ + Orotidine 5'-phosphate => CO2 + UMP | cytosol | 4.1.1.23 | OIDAAP_02705 | -
Orotate phosphoribosyltransferase | Orotidine 5'-phosphate + Diphosphate <=> Orotate + 5-Phospho-alpha-D-ribose 1-diphosphate | cytosol | 2.4.2.10 | OIDAAP_01819 | -
Glutamine phosphoribosyldiphosphate amidotransferase | L-Glutamine + H2O + 5-Phospho-alpha-D-ribose 1-diphosphate => L-Glutamate + Diphosphate + 5-Phospho-beta-D-ribosylamine | cytosol | 2.4.2.14 | OIDAAP_06376 | -
Phosphoribosylglycinamide synthase | ATP + Glycine + 5-Phospho-beta-D-ribosylamine <=> ADP + N1-(5-Phospho-D-ribosyl)glycinamide + H+ + Phosphate | cytosol | 6.3.4.13 | OIDAAP_02461 or OIDAAP_06272 | -
Phosphoribosylglycinamide formyltransferase | 10-Formyltetrahydrofolate + N1-(5-Phospho-D-ribosyl)glycinamide <=> N2-Formyl-N1-(5-phospho-D-ribosyl)glycinamide + H+ + 5,6,7,8-Tetrahydrofolate | cytosol | 2.1.2.2 | OIDAAP_06271 or OIDAAP_06272 | -
Phosphoribosylformylglycinamidine synthase | ATP + N2-Formyl-N1-(5-phospho-D-ribosyl)glycinamide + L-Glutamine + H2O => ADP + 2-(Formamido)-N1-(5-phospho-D-ribosyl)acetamidine + L-Glutamate + 2 H+ + Phosphate | cytosol | 6.3.5.3 | OIDAAP_03711 or OIDAAP_04457 or (OIDAAP_03711 and OIDAAP_04457) or (OIDAAP_03711 and OIDAAP_03712 and OIDAAP_04457) | -
Phosphoribosylaminoimidazole synthase | ATP + 2-(Formamido)-N1-(5-phospho-D-ribosyl)acetamidine => ADP + 5-amino-1-(5-phospho-D-ribosyl)imidazole + H+ + Phosphate | cytosol | 6.3.3.1 | OIDAAP_06272 | -
Phosphoribosylaminoimidazole carboxylase | 5-amino-1-(5-phospho-D-ribosyl)imidazole + ATP + Bicarbonate => 5-phosphoribosyl-5-carboxyaminoimidazole + ADP + H+ + Phosphate | cytosol | 6.3.4.18 | OIDAAP_04713 | -
Phosphoribosylaminoimidazolecarboxamide formyltransferase | 10-Formyltetrahydrofolate + 5-Amino-1-(5-Phospho-D-ribosyl)imidazole-4-carboxamide <=> 5-Formamido-1-(5-phospho-D-ribosyl)imidazole-4-carboxamide + 5,6,7,8-Tetrahydrofolate | cytosol | 2.1.2.3 | OIDAAP_03751 | -
IMP cyclohydrolase | H2O + IMP <=> 5-Formamido-1-(5-phospho-D-ribosyl)imidazole-4-carboxamide | cytosol | 2.1.2.3, 3.5.4.10 | OIDAAP_03751 | -
Phosphoribosylaminoimidazolesuccinocarboxamide synthase | 5-amino-1-(5-phospho-D-ribosyl)imidazole-4-carboxylate + L-Aspartate + ATP => (S)-2-[5-Amino-1-(5-phospho-D-ribosyl)imidazole-4-carboxamido]succinate + ADP + H+ + Phosphate | cytosol | 6.3.2.6 | OIDAAP_02512 or OIDAAP_03714 | -
Adenylosuccinate lyase | (S)-2-[5-Amino-1-(5-phospho-D-ribosyl)imidazole-4-carboxamido]succinate <=> 5-Amino-1-(5-Phospho-D-ribosyl)imidazole-4-carboxamide + Fumarate | cytosol | 4.3.2.2 | OIDAAP_05491 | -
Adenylsuccinate lyase | N6-(1,2-Dicarboxyethyl)-AMP <=> AMP + Fumarate | cytosol | 4.3.2.2 | OIDAAP_05491 | -
YUMP synthetase | Alpha-D-Ribose 5-phosphate + Uracil <=> H2O + Pseudouridine 5 phosphate | cytosol | - | OIDAAP_03624 or (OIDAAP_02471 and OIDAAP_04121) | -
Adenylosuccinate synthase | L-Aspartate + GTP + IMP => N6-(1,2-Dicarboxyethyl)-AMP + GDP + 2 H+ + Phosphate | cytosol | 6.3.4.4 | OIDAAP_04488 | -
Guanylate kinase  GMPdATP | DATP + GMP <=> DADP + GDP | cytosol | 2.7.4.8 | OIDAAP_06391 | -
GMP reductase | GMP + 2 H+ + NADPH => IMP + NADP+ + Ammonium | cytosol | 1.7.1.7 | OIDAAP_03498 | -
IMP dehydrogenase | H2O + IMP + NAD+ => H+ + NADH + Xanthosine 5'-phosphate | cytosol | 1.1.1.205 | OIDAAP_05668 or OIDAAP_05912 or OIDAAP_05923 | -
GMP synthase | ATP + Ammonium + Xanthosine 5'-phosphate => AMP + GMP + 2 H+ + Diphosphate | cytosol | 6.3.5.2 | OIDAAP_01036 or OIDAAP_06309 | -
GMP synthase | ATP + L-Glutamine + H2O + Xanthosine 5'-phosphate => AMP + L-Glutamate + GMP + 2 H+ + Diphosphate | cytosol | 6.3.5.2 | OIDAAP_01036 or OIDAAP_03788 or OIDAAP_06309 | -